Pathway: Folate biosynthesis - Delftia sp. UGAL515B_04
KEGG pathway delu00790
Organism: Delftia sp. UGAL515B_04 (Prokaryotes > Bacteria > Betaproteobacteria > Delftia)
Derived from the reference map by orthology, which does not show that the pathway is active here.
Only part of this genome's gene assignments is listed here.
Class: Metabolism > Metabolism of cofactors and vitamins

Reactions:
6-(Hydroxymethyl)-7,8-dihydropterin => Dihydropteroate. 6-(Hydroxymethyl)-7,8-dihydropterin + 4-Aminobenzoate <=> Dihydropteroate + H2O (R03066, EC 2.5.1.15). Catalysed by dihydropteroate synthase: folP (OK021_14990).
6-Hydroxymethyl-7,8-dihydropterin diphosphate => Dihydropteroate. 6-Hydroxymethyl-7,8-dihydropterin diphosphate + 4-Aminobenzoate <=> Diphosphate + Dihydropteroate (R03067, EC 2.5.1.15). Catalysed by dihydropteroate synthase: folP.
GTP => 2,5-Diamino-6-(5-phospho-D-ribosylamino)pyrimidin-4(3H)-one. GTP + 4 H2O <=> Formate + 2,5-Diamino-6-(5-phospho-D-ribosylamino)pyrimidin-4(3H)-one + 2 Orthophosphate (R00425, EC 3.5.4.25). Catalysed by 3,4-dihydroxy 2-butanone 4-phosphate synthase / GTP cyclohydrolase II: ribBA (OK021_26210).
7-Carboxy-7-carbaguanine => 7-Cyano-7-carbaguanine. 2 ATP + Ammonia + 7-Carboxy-7-carbaguanine <=> 2 AMP + 2 Diphosphate + 7-Cyano-7-carbaguanine (R09978, EC 6.3.4.20). Catalysed by 7-cyano-7-deazaguanine synthase: queC (OK021_02130).
7-Cyano-7-carbaguanine => 7-Aminomethyl-7-carbaguanine. 7-Aminomethyl-7-carbaguanine + 2 NADP+ <=> 7-Cyano-7-carbaguanine + 2 NADPH + 2 H+ (R07605, EC 1.7.1.13). Catalysed by 7-cyano-7-deazaguanine reductase: queF (OK021_12980).
(8S)-3',8-Cyclo-7,8-dihydroguanosine 5'-triphosphate => Precursor Z. (8S)-3',8-Cyclo-7,8-dihydroguanosine 5'-triphosphate + H2O <=> Precursor Z + Diphosphate (R11372, EC 4.6.1.17). Catalysed by cyclic pyranopterin monophosphate synthase: moaC (OK021_04155).
Precursor Z => Molybdopterin. Precursor Z + 2 Thiocarboxy-[sulfur-carrier protein] <=> Molybdopterin + 2 Sulfur-carrier protein (R09395, EC 2.8.1.12). Catalysed by molybdopterin synthase catalytic subunit: moaE (OK021_13355).
Molybdoenzyme molybdenum cofactor => Cytidylyl molybdenum cofactor. Molybdoenzyme molybdenum cofactor + CTP <=> Cytidylyl molybdenum cofactor + Diphosphate (R11582, EC 2.7.7.76). Catalysed by molybdenum cofactor cytidylyltransferase: OK021_19600.
Chorismate => 4-Amino-4-deoxychorismate. Chorismate + L-Glutamine <=> 4-Amino-4-deoxychorismate + L-Glutamate (R01716, EC 2.6.1.85). Catalysed by para-aminobenzoate synthetase component I: pabB (OK021_29735).
